Path2Models BMID000000140392: Pentose and glucuronate interconversions
Organism: Desulfomicrobium baculatum (strain DSM 4028 / VKM B-1378)
4 reactions and 8 genes.
The model assigns no subsystems; reactions are grouped by the KEGG pathway of their KEGG reaction, so a group may be only a fragment of its pathway. Arrows are two-way because the pipeline did not curate directions.

reaction | equation | compartment | EC | gene rule | PMID
D-Ribulose-5-phosphate 3-epimerase | D-xylulose 5-phosphate(2-) <=> D-ribulose 5-phosphate(2-) | intracellular | 5.1.3.1 | Dbac_2395 or MetaCyc_GI50_2442_MONOMER | -
UTP:alpha-D-glucose-1-phosphate uridylyltransferase | H(+) + diphosphate(3-) + UDP-D-glucose(2-) <=> H(+) + UTP (3-) + alpha-D-glucose 1-phosphate(2-) | intracellular | 2.7.7.9 | Dbac_0258 or Dbac_1508 or MetaCyc_GI50_1547_MONOMER | -
UDP-glucose:NAD+ 6-oxidoreductase | H2O + UDP-D-glucose(2-) + 2 NAD(+) <=> 3 H(+) + 2 NADH(2-) + UDP-alpha-D-glucuronate(3-) | intracellular | 1.1.1.22 | Dbac_1843 or MetaCyc_GI50_1885_MONOMER | -
D-altronate hydro-lyase (2-dehydro-3-deoxy-D-gluconate-forming) | H2O + 2-dehydro-3-deoxy-D-gluconate <=> D-altronate | intracellular | 4.2.1.7 | MetaCyc_GI50_2201_MONOMER | -

Genes: Dbac_2395, MetaCyc_GI50_2442_MONOMER, Dbac_0258, Dbac_1508, MetaCyc_GI50_1547_MONOMER, Dbac_1843, MetaCyc_GI50_1885_MONOMER, MetaCyc_GI50_2201_MONOMER